Riboflavin metabolism in Pyrolobus fumarii (strain DSM 11204 / 1A)
Subsystem of Path2Models BMID000000140676, a genome-scale metabolic model of Pyrolobus fumarii (strain DSM 11204 / 1A). It holds 11 reactions and 12 genes.
The model assigns no subsystems; reactions are grouped by the KEGG pathway of their KEGG reaction, so a group may be only a fragment of its pathway. Arrows are two-way because the pipeline did not curate directions.

reaction | equation | compartment | EC | gene rule | PMID
MNXR57056_i: GTP 8,9-hydrolase (phosphate-forming) | 3 H2O + GTP ⇌ 2 H(+) + 2-amino-5-formylamino-6-(1-D-ribosylamino)pyrimidin-4(3H)-one 5'-phosphate + 2 phosphate | intracellular | 3.5.4.29 | PYRFU_RS07840 or MetaCyc_GHUY_1641_MONOMER | -
MNXR57355_i: 2-amino-5-formylamino-6-(5-phospho-D-ribosylamino)pyrimidin-4(3H)-one amidohydrolase | H2O + 2-amino-5-formylamino-6-(1-D-ribosylamino)pyrimidin-4(3H)-one 5'-phosphate ⇌ H(+) + formate + 2,5-diamino-4-hydroxy-6-(5-phosphonatoribosylamino)pyrimidine(3-) | intracellular | 3.5.1.102 | - | -
MNXR1792_i: 2,5-diamino-6-(5-phospho-D-ribitylamino)pyrimidin-4(3H)-one:NAD+ 1'-oxidoreductase | H(+) + NADH(2-) + 2,5-diamino-4-hydroxy-6-(5-phosphonatoribosylamino)pyrimidine(3-) ⇌ 2,5-diamino-6-(1-D-ribitylamino)pyrimidin-4(3H)-one 5'-phosphate + NAD(+) | intracellular | 1.1.1.302 | PYRFU_RS02030 | -
MNXR1793_i: 2,5-diamino-6-(5-phospho-D-ribitylamino)pyrimidin-4(3H)-one:NADP+ 1'-oxidoreductase | H(+) + NADPH + 2,5-diamino-4-hydroxy-6-(5-phosphonatoribosylamino)pyrimidine(3-) ⇌ 2,5-diamino-6-(1-D-ribitylamino)pyrimidin-4(3H)-one 5'-phosphate + NADP(+) | intracellular | 1.1.1.302 | PYRFU_RS02030 | -
MNXR55424_i: FMNH2:NADP+ oxidoreductase | 2 H(+) + flavin mononucleotide + NADPH ⇌ FMNH2 + NADP(+) | intracellular | 1.5.1.-, 1.5.1.29, 1.5.1.38, 1.5.1.39 | MetaCyc_GHUY_1110_MONOMER | -
MNXR55201_i: D-ribulose 5-phosphate formate-lyase (L-3,4-dihydroxybutan-2-one 4-phosphate-forming) | H(+) + 1-deoxy-L-glycero-tetrulose 4-phosphate + formate ⇌ D-ribulose 5-phosphate(2-) | intracellular | 4.1.99.12 | PYRFU_RS06425 or MetaCyc_GHUY_1354_MONOMER | -
MNXR55426_i: ATP:FMN adenylyltransferase | H(+) + ATP + flavin mononucleotide ⇌ diphosphate(3-) + FAD | intracellular | 2.7.7.2 | PYRFU_RS00065 or MetaCyc_GHUY_13_MONOMER | -
MNXR57281_i: CTP:riboflavin 5'-phosphotransferase | H(+) + CDP + flavin mononucleotide ⇌ riboflavin + CTP(3-) | intracellular | 2.7.1.161 | - | -
MNXR4584_i: 6,7-Dimethyl-8-(1-D-ribityl)lumazine:6,7-dimethyl-8-(1-D-ribityl)lumazine 2,3-butanediyltransferase | H(+) + riboflavin + 5-amino-6-(D-ribitylamino)uracil ⇌ H(+) + 2 6,7-dimethyl-8-(1-D-ribityl)lumazine | intracellular | 2.5.1.9 | ribC or MetaCyc_GHUY_1353_MONOMER | -
MNXR55878_i: 5-amino-6-(D-ribitylamino)uracil butanedionetransferase | H(+) + 6,7-dimethyl-8-(1-D-ribityl)lumazine + 2 H2O + phosphate ⇌ H(+) + 1-deoxy-L-glycero-tetrulose 4-phosphate + 5-amino-6-(D-ribitylamino)uracil | intracellular | 2.5.1.78, 2.5.1.9 | ribH or MetaCyc_GHUY_137_MONOMER | -
MNXR4352_i: R07280 | 5-amino-6-(D-ribitylamino)uracil + phosphate ⇌ 5-amino-6-(5-phospho-D-ribitylamino)uracil + H2O | intracellular | 3.1.3.- | - | -

Genes: PYRFU_RS06425, MetaCyc_GHUY_1354_MONOMER, ribH, MetaCyc_GHUY_137_MONOMER, ribC, MetaCyc_GHUY_1353_MONOMER, PYRFU_RS02030, PYRFU_RS07840, MetaCyc_GHUY_1641_MONOMER, PYRFU_RS00065, MetaCyc_GHUY_13_MONOMER, MetaCyc_GHUY_1110_MONOMER